Chloroalkane and chloroalkene degradation in Bartonella bacilliformis (strain ATCC 35685 / KC583)
Subsystem of Path2Models BMID000000140316, a genome-scale metabolic model of Bartonella bacilliformis (strain ATCC 35685 / KC583). It holds 5 reactions and 2 genes.
The model assigns no subsystems; reactions are grouped by the KEGG pathway of their KEGG reaction, so a group may be only a fragment of its pathway. Arrows are two-way because the pipeline did not curate directions.

- H(+) + NADH(2-) + trans-3-Chloroallyl aldehyde ⇌ 3-chloroprop-2-en-1-ol + NAD(+) in the intracellular. trans-3-Chloro-2-propene-1-ol:NAD+ oxidoreductase (EC 1.1.1.1), encoded by BARBAKC583_RS02980 [BARBAKC583_0618].
- H(+) + NADH(2-) + cis-3-Chloroallyl aldehyde ⇌ cis-3-chloroprop-2-en-1-ol + NAD(+) in the intracellular. cis-3-chloro-2-propene-1-ol:NAD+ oxidoreductase (EC 1.1.1.1), encoded by BARBAKC583_RS02980 [BARBAKC583_0618].
- 2 H(+) + NADH(2-) + chloroacetate ⇌ chloroacetaldehyde + H2O + NAD(+) in the intracellular. Chloroacetaldehyde:NAD+ oxidoreductase (EC 1.2.1.-, 1.2.1.3), encoded by BARBAKC583_RS01400 [BARBAKC583_0289].
- H2O + trans-3-Chloroallyl aldehyde ⇌ 2 H(+) + 3-chloroacrylate in the intracellular. R05237 (EC 1.2.1.3), encoded by BARBAKC583_RS01400 [BARBAKC583_0289].
- H2O + cis-3-Chloroallyl aldehyde ⇌ 2 H(+) + cis-3-Chloroacrylic acid in the intracellular. R05238 (EC 1.2.1.3), encoded by BARBAKC583_RS01400 [BARBAKC583_0289].